One subsystem of Streptococcus_thermophilus (ChildrenGutMicrobialGEMs), a genome-scale metabolic model of Streptococcus thermophilus: 9 reactions.

- 3 H2O + GTP -> PPi + H+ + Formate + 2,5-Diamino-6-(5'-phosphoribosylamino)-4-pyrimidineone in the cytosol. GTP 7,8-8,9-dihydrolase (pyrophosphate-forming) (EC 3.5.4.25), encoded by unknown gene.
- H+ + H2O + 2,5-Diamino-6-(5'-phosphoribosylamino)-4-pyrimidineone -> NH3 + 5-Amino-6--5-phosphoribosylaminouracil in the cytosol. 2,5-Diamino-6-hydroxy-4-(5-phosphoribosylamino)-pyrimidine (EC 3.5.4.26), encoded by unknown gene.
- H+ + NADPH + 5-Amino-6--5-phosphoribosylaminouracil -> NADP + 5-Amino-6--5-phosphoribitylaminouracil in the cytosol. 5-amino-6-(5-phosphoribitylamino)uracil:NADP+ 1'-oxidoreductase (EC 1.1.1.193), encoded by unknown gene.
- H2O + 5-Amino-6--5-phosphoribitylaminouracil -> H+ + Phosphate + 4--1-D-Ribitylamino-5-aminouracil in the cytosol. pyrimidine phosphatase (EC 3.1.3.-), encoded by unknown gene.
- 4--1-D-Ribitylamino-5-aminouracil + 3-4-dihydroxy-2-butanone4-phosphate -> H+ + 2 H2O + Phosphate + 6-7-Dimethyl-8--1-D-ribityllumazine in the cytosol. 6,7-Dimethyl-8-(1-D-ribityl)lumazine:6,7-dimethyl-8-(1-D-ribityl) (EC 2.5.1.78), encoded by unknown gene.
- 2 6-7-Dimethyl-8--1-D-ribityllumazine -> Riboflavin + 4--1-D-Ribitylamino-5-aminouracil in the cytosol. 6,7-Dimethyl-8-(1-D-ribityl)lumazine:6,7-dimethyl-8-(1-D-ribityl) (EC 2.5.1.9), encoded by unknown gene.
- ATP + Riboflavin -> ADP + FMN in the cytosol. ATP:riboflavin 5'-phosphotransferase (EC 2.7.1.26), encoded by unknown gene.
- AMP + FMN -> H2O + FAD in the cytosol. FAD nucleotidohydrolase (EC 3.6.1.18), encoded by unknown gene.
- D-Ribulose5-phosphate -> H+ + Formate + 3-4-dihydroxy-2-butanone4-phosphate in the cytosol. 3,4-Dihydroxy-2-butanone 4-phosphate synthase (EC 4.1.99.12), encoded by unknown gene.

Subsystem: Riboflavin metabolism